Pathway: Fluorobenzoate degradation - Mycolicibacterium smegmatis INHR1
KEGG pathway msn00364
Organism: Mycolicibacterium smegmatis INHR1 (Prokaryotes > Bacteria > Actinomycetota > Mycolicibacterium)
Derived from the reference map by orthology, which does not show that the pathway is active here.
Class: Metabolism > Xenobiotics biodegradation and metabolism

## Reactions
2-Bromomaleylacetate => 2-Maleylacetate. 2-Bromomaleylacetate + NADH + H+ <=> 2-Maleylacetate + NAD+ + Bromide (R07781, EC 1.3.1.32). Catalysed by maleylacetate reductase: LI99_33170.
Bromoxynil => 3,5-Dibromo-4-hydroxybenzamide. Bromoxynil + H2O <=> 3,5-Dibromo-4-hydroxybenzamide (R07780, EC 4.2.1.84). Catalysed by nitrile hydratase subunit alpha: LI99_01890; nitrile hydratase subunit beta: LI99_01885.
2-Fluorobenzoate => 2-Fluorocyclohexadiene-cis,cis-1,2-diol-1-carboxylate. 2-Fluorobenzoate + NADH + H+ + Oxygen <=> 2-Fluorocyclohexadiene-cis,cis-1,2-diol-1-carboxylate + NAD+ (R08100, EC 1.14.12.10). Catalysed by benzoate/toluate 1,2-dioxygenase subunit alpha: LI99_09525; benzoate/toluate 1,2-dioxygenase subunit beta: LI99_09520; benzoate/toluate 1,2-dioxygenase reductase component: LI99_09515.
2-Fluorobenzoate => 6-Fluorocyclohexadiene-cis,cis-1,2-diol-1-carboxylate. 2-Fluorobenzoate + NADH + H+ + Oxygen <=> 6-Fluorocyclohexadiene-cis,cis-1,2-diol-1-carboxylate + NAD+ (R08101, EC 1.14.12.10). Catalysed by benzoate/toluate 1,2-dioxygenase subunit alpha: LI99_09525; benzoate/toluate 1,2-dioxygenase subunit beta: LI99_09520; benzoate/toluate 1,2-dioxygenase reductase component: LI99_09515.
3-Fluorocatechol => 2-Fluoro-cis,cis-muconate. 3-Fluorocatechol + Oxygen <=> 2-Fluoro-cis,cis-muconate (R08114, EC 1.13.11.1). Catalysed by catechol 1,2-dioxygenase: LI99_09540.
5-Fluoromuconolactone => 2-Maleylacetate. 5-Fluoromuconolactone + H2O <=> 2-Maleylacetate + Hydrofluoric acid (R08120, EC 3.1.1.45). Catalysed by carboxymethylenebutenolidase: LI99_12155, LI99_13285, LI99_17715.
4-Fluorocatechol => 3-Fluoro-cis,cis-muconate. 4-Fluorocatechol + Oxygen <=> 3-Fluoro-cis,cis-muconate (R08115, EC 1.13.11.1). Catalysed by catechol 1,2-dioxygenase: LI99_09540.
4-Fluoromuconolactone => 2-Maleylacetate. 4-Fluoromuconolactone + H2O <=> 2-Maleylacetate + Hydrofluoric acid (R08121, EC 3.1.1.45). Catalysed by carboxymethylenebutenolidase: LI99_12155, LI99_13285, LI99_17715.
3-Fluorobenzoate => 3-Fluorocyclohexadiene-cis,cis-1,2-diol-1-carboxylate. 3-Fluorobenzoate + NADH + Oxygen + H+ <=> 3-Fluorocyclohexadiene-cis,cis-1,2-diol-1-carboxylate + NAD+ (R08108, EC 1.14.12.10). Catalysed by benzoate/toluate 1,2-dioxygenase subunit alpha: LI99_09525; benzoate/toluate 1,2-dioxygenase subunit beta: LI99_09520; benzoate/toluate 1,2-dioxygenase reductase component: LI99_09515.
3-Fluorobenzoate => 5-Fluorocyclohexadiene-cis,cis-1,2-diol-1-carboxylate. 3-Fluorobenzoate + NADH + H+ + Oxygen <=> 5-Fluorocyclohexadiene-cis,cis-1,2-diol-1-carboxylate + NAD+ (R08109, EC 1.14.12.10). Catalysed by benzoate/toluate 1,2-dioxygenase subunit alpha: LI99_09525; benzoate/toluate 1,2-dioxygenase subunit beta: LI99_09520; benzoate/toluate 1,2-dioxygenase reductase component: LI99_09515.
4-Fluorobenzoate => 4-Fluorocyclohexadiene-cis,cis-1,2-diol-1-carboxylate. 4-Fluorobenzoate + NADH + H+ + Oxygen <=> 4-Fluorocyclohexadiene-cis,cis-1,2-diol-1-carboxylate + NAD+ (R08110, EC 1.14.12.10). Catalysed by benzoate/toluate 1,2-dioxygenase subunit alpha: LI99_09525; benzoate/toluate 1,2-dioxygenase subunit beta: LI99_09520; benzoate/toluate 1,2-dioxygenase reductase component: LI99_09515.
